# Riboflavin metabolism - Serratia sp. JSRIV001
KEGG pathway serv00740
Organism: Serratia sp. JSRIV001 (Prokaryotes > Bacteria > Enterobacteria > Serratia)
Derived from the reference map by orthology, which does not show that the pathway is active here.
Only part of this genome's gene assignments is listed here.
Class: Metabolism > Metabolism of cofactors and vitamins

## Reactions
* GTP => 2,5-Diamino-6-(5-phospho-D-ribosylamino)pyrimidin-4(3H)-one. GTP + 4 H2O <=> Formate + 2,5-Diamino-6-(5-phospho-D-ribosylamino)pyrimidin-4(3H)-one + 2 Orthophosphate (R00425, EC 3.5.4.25). Catalysed by GTP cyclohydrolase II: ribA (KGP17_13890).
* 2,5-Diamino-6-(5-phospho-D-ribosylamino)pyrimidin-4(3H)-one => 5-Amino-6-(5'-phosphoribosylamino)uracil. 2,5-Diamino-6-(5-phospho-D-ribosylamino)pyrimidin-4(3H)-one + H2O <=> 5-Amino-6-(5'-phosphoribosylamino)uracil + Ammonia (R03459, EC 3.5.4.26). Catalysed by diaminohydroxyphosphoribosylaminopyrimidine deaminase / 5-amino-6-(5-phosphoribosylamino)uracil reductase: ribD (KGP17_06070).
* 5-Amino-6-(5'-phosphoribosylamino)uracil => 5-Amino-6-(5'-phospho-D-ribitylamino)uracil. 5-Amino-6-(5'-phospho-D-ribitylamino)uracil + NADP+ <=> 5-Amino-6-(5'-phosphoribosylamino)uracil + NADPH + H+ (R03458, EC 1.1.1.193). Catalysed by diaminohydroxyphosphoribosylaminopyrimidine deaminase / 5-amino-6-(5-phosphoribosylamino)uracil reductase: ribD.
* 5-Amino-6-(5'-phospho-D-ribitylamino)uracil => 5-Amino-6-(1-D-ribitylamino)uracil. 5-Amino-6-(5'-phospho-D-ribitylamino)uracil + H2O <=> 5-Amino-6-(1-D-ribitylamino)uracil + Orthophosphate (R07280, EC 3.1.3.104). Catalysed by FMN hydrolase / 5-amino-6-(5-phospho-D-ribitylamino)uracil phosphatase: yigB (KGP17_00930).
* 5-Amino-6-(1-D-ribitylamino)uracil + L-3,4-Dihydroxybutan-2-one 4-phosphate => 6,7-Dimethyl-8-(D-ribityl)lumazine. 5-Amino-6-(1-D-ribitylamino)uracil + L-3,4-Dihydroxybutan-2-one 4-phosphate <=> 6,7-Dimethyl-8-(D-ribityl)lumazine + 2 H2O + Orthophosphate (R04457, EC 2.5.1.78). Catalysed by 6,7-dimethyl-8-ribityllumazine synthase: ribE (KGP17_06075).
* FMN => Riboflavin. FMN + H2O <=> Riboflavin + Orthophosphate (R00548, EC 3.1.3.102). Catalysed by FMN hydrolase / 5-amino-6-(5-phospho-D-ribitylamino)uracil phosphatase: yigB.
* Riboflavin => Reduced riboflavin. Reduced riboflavin + NADP+ <=> Riboflavin + NADPH + H+ (R05707, EC 1.5.1.41). Catalysed by NAD(P)H-flavin reductase: fre (KGP17_01330).
* FMN => Reduced FMN. Reduced FMN + NAD+ <=> FMN + NADH + H+ (R05705, EC 1.5.1.41). Catalysed by NAD(P)H-flavin reductase: fre.
* Riboflavin => Reduced riboflavin. Reduced riboflavin + NAD+ <=> Riboflavin + NADH + H+ (R09750, EC 1.5.1.41). Catalysed by NAD(P)H-flavin reductase: fre.
